AGORA2 Staphylococcus aureus subsp aureus CIG149: genome-scale metabolic model of Staphylococcus aureus subsp aureus CIG149 (version 2.01)
AGORA2 reconstructs the metabolism of human-associated microbes: drafts from KBase/ModelSEED refined with the DEMETER pipeline (Heinken et al. 2023, PMID 36658342).

The model has 1384 reactions, 1151 metabolites and 825 genes. Metabolites by compartment: cytosol 990, extracellular space 161.

Subsystems (reactions, genes):
- Transport, extracellular: 183, 148
- Exchange/demand reaction: 178, 111
- Glycerophospholipid metabolism: 160, 22
- Fatty acid synthesis: 119, 9
- Cell wall biosynthesis: 74, 32
- Nucleotide interconversion: 67, 30
- Valine, leucine, and isoleucine metabolism: 34, 26
- Glycolysis/gluconeogenesis: 33, 33
- Ubiquinone and other terpenoid-quinone biosynthesis: 24, 11
- Folate metabolism: 24, 18
- Pyrimidine synthesis: 23, 14
- Citric acid cycle: 22, 23
- Arginine and proline metabolism: 22, 25
- Pyruvate metabolism: 22, 27
- Glycine, serine, alanine, and threonine metabolism: 22, 23
- Pentose phosphate pathway: 20, 19
- Methionine and cysteine metabolism: 19, 20
- Peptide metabolism: 18, 3
- Histidine metabolism: 17, 16
- Aminosugar metabolism: 13, 16
- Vitamin B2 metabolism: 13, 12
- Reactions with no subsystem: 13, 19
- Thiamine metabolism: 12, 9
- Vitamin B12 metabolism: 11, 3
- CoA synthesis: 11, 10
- Purine synthesis: 11, 12
- Phenylalanine metabolism: 11, 11
- Purine catabolism: 10, 9
- Heme synthesis: 10, 10
- Pyrimidine catabolism: 10, 4
- NAD metabolism: 10, 8
- Galactose metabolism: 9, 6
- Tryptophan metabolism: 9, 14
- Fatty acid oxidation: 9, 8
- Alanine and aspartate metabolism: 8, 8
- Terpenoid backbone biosynthesis: 8, 5
- Lysine metabolism: 7, 8
- Urea cycle: 7, 6
- Glutamate metabolism: 7, 8
- Glyoxylate and dicarboxylate metabolism: 7, 9
- Glutathione metabolism: 6, 4
- Fructose and mannose metabolism: 6, 6
- Propanoate metabolism: 5, 7
- Cholesterol metabolism: 5, 4
- Squalene and cholesterol synthesis: 5, 6
- Starch and sucrose metabolism: 5, 4
- Unassigned: 5, 4
- Beta-alanine metabolism: 4, 3
- Drug metabolism: 4, 3
- Butanoate metabolism: 4, 5
- Nucleotide salvage pathway: 4, 4
- Biotin metabolism: 4, 5
- Pentose and glucuronate interconversions: 3, 3
- Tetrahydrobiopterin metabolism: 3, 2
- Naphthalene degradation: 3, 1
- Inositol phosphate metabolism: 3, 1
- Tyrosine metabolism: 3, 4
- ROS detoxification: 3, 8
- Polycyclic aromatic hydrocarbon degradation: 2, 1
- Vitamin B6 metabolism: 2, 3
- Aminobenzoate degradation: 2, 2
- Methane metabolism: 2, 2
- Oxidative phosphorylation: 2, 5
- tRNA Charging: 2, 2
- Nitrogen metabolism: 2, 1
- Sulfur metabolism: 2, 4
- Benzoate degradation: 1, 1
- Miscellaneous: 1, 0
- Selenoamino acid metabolism: 1, 1
- Biosynthesis of siderophore group nonribosomal peptides: 1, 1
- Lipoate metabolism: 1, 2
- Others: 1, 1